Glutathione metabolism in Leuconostoc kimchii IMSNU 11154
Subsystem of KBase model GCF_000092505.1, a genome-scale metabolic model of Leuconostoc kimchii IMSNU 11154. It holds 3 reactions and 3 genes.
The model file names no subsystems; reactions are grouped by the subsystem or pathway that their identifiers have in BiGG, VMH, KEGG or MetaCyc, so a group may be only a fragment of its pathway.

1. L-cysteinylglycine dipeptidase, EC 3.4.11.1, 3.4.11.2, 3.4.11.23
   H2O + Cys-Gly ⇌ Glycine + L-Cysteine  (cytosol)
   Genes: LKI_RS09380 or LKI_RS09810
   KEGG R00899

2. L-Glutamate:L-cysteine gamma-ligase (ADP-forming), EC 6.3.2.2
   ATP + L-Glutamate + L-Cysteine → ADP + Phosphate + H+ + gamma-Glutamylcysteine  (cytosol)
   Genes: LKI_RS03985
   KEGG R00894

3. glutathione gamma-glutamylaminopeptidase, EC 2.3.2.2, 3.4.19.13
   L-Glutamate + Cys-Gly → H2O + GSH  (cytosol)
   KEGG R00494